Cardiolipin Biosynthesis CL(a-13:0/i-22:0/18:2(9Z,11Z)/i-19:0) (SMP0048491, PW049398)

Organism: Homo sapiens
Category: Disease

Summary:
Cardiolipin (CL) is an important component of the inner mitochondrial membrane where it constitutes about 20% of the total lipid composition. It is essential for the optimal function of numerous enzymes that are involved in mitochondrial energy metabolism. (Wikipedia) Cardiolipin biosynthesis occurs mainly in the mitochondria, but there also exists an alternative synthesis route for CDP-diacylglycerol that takes place in the endoplasmic reticulum. This second route may supplement this pathway. All membrane-localized enzymes are coloured dark green in the image. First, dihydroxyacetone phosphate (or glycerone phosphate) from glycolysis is used by the cytosolic enzyme glycerol-3-phosphate dehydrogenase [NAD(+)] to synthesize sn-glycerol 3-phosphate. Second, the mitochondrial outer membrane enzyme glycerol-3-phosphate acyltransferase esterifies an acyl-group to the sn-1 position of sn-glycerol 3-phosphate to form 1-acyl-sn-glycerol 3-phosphate (lysophosphatidic acid or LPA). Third, the enzyme 1-acyl-sn-glycerol-3-phosphate acyltransferase converts LPA into phosphatidic acid (PA or 1,2-diacyl-sn-glycerol 3-phosphate) by esterifying an acyl-group to the sn-2 position of the glycerol backbone. PA is then transferred to the inner mitochondrial membrane to continue cardiolipin synthesis. Fourth, magnesium-dependent phosphatidate cytidylyltransferase catalyzes the conversion of PA into CDP-diacylglycerol. Fifth, CDP-diacylglycerol--glycerol-3-phosphate 3-phosphatidyltransferase synthesizes phosphatidylglycerophosphate (PGP). Sixth, phosphatidylglycerophosphatase and protein-tyrosine phosphatase dephosphorylates PGP to form phosphatidylglycerol (PG). Last, cardiolipin synthase catalyzes the synthesis of cardiolipin by transferring a phosphatidyl group from a second CDP-diacylglycerol to PG. It requires a divalent metal cation cofactor. Newly synthesized cardiolipins undergo remodeling, a process carried out by the enzyme tafazzin. A mutated tafazzin gene disrupts this post-synthetic remodeling and causes Barth syndrome (BTHS), an X-linked human disease (PMID: 16973164). BTHS patients seem to lack acyl specificity and consequently, many potential cardiolipin species can exist (PMID: 16226238).

Reactions:
1. NADH + Dihydroxyacetone phosphate + Hydrogen Ion => NAD + Glycerol 3-phosphate; catalyst: Glycerol-3-phosphate dehydrogenase [NAD(+)], cytoplasmic (GPD1)
2. Anteisotridecanoyl-CoA + Glycerol 3-phosphate => Coenzyme A + LPA(a-13:0/0:0); catalyst: Glycerol-3-phosphate acyltransferase 1, mitochondrial (GPAM)
3. LPA(a-13:0/0:0) + Isodocosanoyl-CoA => Coenzyme A + PA(a-13:0/i-22:0); catalyst: 1-acyl-sn-glycerol-3-phosphate acyltransferase epsilon (AGPAT5)
4. Cytidine triphosphate + PA(a-13:0/i-22:0) => CDP-DG(a-13:0/i-22:0) + Pyrophosphate; catalyst: Phosphatidate cytidylyltransferase 2 (CDS2); EC 2.7.7.41
5. CDP-DG(a-13:0/i-22:0) + Glycerol 3-phosphate => PGP(a-13:0/i-22:0) + Cytidine monophosphate; catalyst: CDP-diacylglycerol--glycerol-3-phosphate 3-phosphatidyltransferase, mitochondrial (PGS1); EC 2.7.8.5
6. PGP(a-13:0/i-22:0) + Water => PG(a-13:0/i-22:0) + Phosphate; catalyst: Phosphatidylglycerophosphatase and protein-tyrosine phosphatase 1 (PTPMT1)
7. PG(a-13:0/i-22:0) + CDP-DG(18:2(9Z,11Z)/i-19:0) => Cytidine monophosphate + CL(a-13:0/i-22:0/18:2(9Z,11Z)/i-19:0); catalyst: Cardiolipin synthase (CRLS1)

Linked pathways:
Glycolysis via Dihydroxyacetone phosphate

Proteins:
Phosphatidate cytidylyltransferase 2 (CDS2, O95674); Cardiolipin synthase (CRLS1, Q9UJA2); CDP-diacylglycerol--glycerol-3-phosphate 3-phosphatidyltransferase, mitochondrial (PGS1, Q32NB8); Glycerol-3-phosphate acyltransferase 1, mitochondrial (GPAM, Q9HCL2); Glycerol-3-phosphate dehydrogenase [NAD(+)], cytoplasmic (GPD1, P21695); Phosphatidylglycerophosphatase and protein-tyrosine phosphatase 1 (PTPMT1, Q8WUK0); 1-acyl-sn-glycerol-3-phosphate acyltransferase epsilon (AGPAT5, Q9NUQ2)

Metabolites:
Anteisotridecanoyl-CoA; CDP-DG(18:2(9Z,11Z)/i-19:0); CDP-DG(a-13:0/i-22:0); CL(a-13:0/i-22:0/18:2(9Z,11Z)/i-19:0); Coenzyme A; Cytidine monophosphate; Cytidine triphosphate; Dihydroxyacetone phosphate; Glycerol 3-phosphate; Hydrogen Ion; Isodocosanoyl-CoA; LPA(a-13:0/0:0); NAD; NADH; PA(a-13:0/i-22:0); PG(a-13:0/i-22:0); PGP(a-13:0/i-22:0); Phosphate; Pyrophosphate; Water

References:
PMID 16678169, PMID 21173190, PMID 22409430, PMID 18238778, PMID 16460752, PMID 24549054, PMID 7772607, PMID 14702039, PMID 17974005